AGORA2 Salmonella enterica subsp enterica serovar Dublin str UC16: Sphingolipid metabolism
Organism: Salmonella enterica subsp enterica serovar Dublin str UC16
8 reactions and 7 genes.

1. N-Acetyl-D-galactosaminyl-(N-acetylneuraminyl)-D-galactosyl-D-glucosylceramide Hydrolase (AGAGGCERH)
   N-Acetyl-D-galactosaminyl-1,4-beta-N-acetylneuraminyl-2,3-alpha-D- galactosyl-1,4-beta-D-glucosylceramide + H2O <-> N-acetylneuraminate + GA2  (cytosol)
   Genes: A670_RS25290 or WP_000871552.1

2. (N-Acetylneuraminyl)-D-galactosyl-D-glucosylceramide hydrolase (DGALGCH)
   beta-D-Galactosyl-1,4-beta-D-glucosylceramide + N-acetylneuraminate <-> alpha-N-acetylneuraminosyl-(2->3)-beta-D-galactosyl-(1->4)-beta-D-glucosylceramide(1-) + H2O  (cytosol)
   Genes: WP_000871552.1 or A670_RS25290

3. Sialidase, Cytosol (Neu2) (NEU21)
   N-acetylneuraminosyl-D-galactosyl-N-acetyl-D-galactosaminyl-(N-acetylneuraminosyl)-D-galactosyl-D-glucosylceramide dianion + H2O -> N-acetylneuraminate + ganglioside GM1  (cytosol)
   Genes: A670_RS25290 or WP_000871552.1

4. Serine C-Palmitoyltransferase (SERPT), EC 2.3.1.50
   H+ + Palmitoyl-CoA (n-C16:0CoA) + L-serine -> (2S)-1-hydroxy-3-oxooctadecan-2-aminium + CO2 + CoA  (cytosol)
   Genes: WP_000149710.1

5. S-Adenosyl-L-Methionine:Methylethanolamine Phosphate N-Methyltransferase (r0788), EC 2.1.1.103
   N-methylethanolaminium phosphate(1-) + S-Adenosyl-L-methionine <-> Phosphodimethylethanolamine + S-Adenosyl-L-homocysteine + 2 H+  (cytosol)
   Genes: WP_000138949.1

6. S-Adenosyl-L-Methionine:Phosphodimethylethanolamine N-Methyltransferase (r0789), EC 2.1.1.103
   Phosphodimethylethanolamine + S-Adenosyl-L-methionine <-> S-Adenosyl-L-homocysteine + choline phosphate(1-)  (cytosol)
   Genes: WP_000138949.1

7. Sphingomyelin Phosphodiesterase (HMR_0795), EC 3.1.4.12
   H2O + sphingomyelin betaine -> choline phosphate(1-) + N-acylsphingosine + H+  (cytosol)
   Genes: A670_RS14350 or WP_000589384.1

8. Sphingomyelin Synthase (Homo Sapiens) (SMS)
   N-acylsphingosine + Phosphatidylcholine -> diglyceride + sphingomyelin betaine  (cytosol)
   Genes: WP_000458887.1